One subsystem of Path2Models BMID000000140388, a genome-scale metabolic model of Bacillus amyloliquefaciens XH7: 4 reactions and 4 genes.
The model assigns no subsystems; reactions are grouped by the KEGG pathway of their KEGG reaction, so a group may be only a fragment of its pathway. Arrows are two-way because the pipeline did not curate directions.

reaction | equation | compartment | EC | gene rule | PMID
dTDP-6-deoxy-L-talose:NADP+ 4-oxidoreductase | H(+) + dTDP-4-dehydro-6-deoxy-L-mannose(2-) + NADPH <=> NADP(+) + dTDP-6-deoxy-beta-L-mannose | intracellular | 1.1.1.133, 1.1.1.134 | BAXH7_03920 | -
dTDP-4-dehydro-6-deoxy-D-glucose 3,5-epimerase | dTDP-4-dehydro-6-deoxy-L-mannose(2-) <=> dTDP-4-dehydro-6-deoxy-alpha-D-glucose | intracellular | 5.1.3.13 | BAXH7_03919 | -
dTDPglucose 4,6-hydro-lyase | H2O + dTDP-4-dehydro-6-deoxy-alpha-D-glucose <=> dTDP-alpha-D-glucose | intracellular | 4.2.1.46 | BAXH7_03921 | -
dTTP:alpha-D-glucose-1-phosphate thymidylyltransferase | H(+) + diphosphate(3-) + dTDP-alpha-D-glucose <=> H(+) + dTTP(3-) + alpha-D-glucose 1-phosphate(2-) | intracellular | 2.7.7.24, 2.7.7.33 | BAXH7_03922 | -

Genes: BAXH7_03920, BAXH7_03919, BAXH7_03921, BAXH7_03922

Subsystem: Polyketide sugar unit biosynthesis